A KEGG organism pathway
Organism: Corynebacterium pseudotuberculosis 48252 (Prokaryotes > Bacteria > Actinomycetota > Corynebacterium)
Genes are placed on KEGG's reference pathway by orthology. The organism may not use every step.

[Reaction sequence 1]
1) 5-Phospho-alpha-D-ribose 1-diphosphate + L-Glutamine => 5-Phosphoribosylamine. 5-Phosphoribosylamine + Diphosphate + L-Glutamate <=> L-Glutamine + 5-Phospho-alpha-D-ribose 1-diphosphate + H2O (R01072, EC 2.4.2.14). Catalysed by amidophosphoribosyltransferase: CPTA_00103.
2) 5-Phosphoribosylamine => 5'-Phosphoribosylglycinamide. ATP + 5-Phosphoribosylamine + Glycine <=> ADP + Orthophosphate + 5'-Phosphoribosylglycinamide (R04144, EC 6.3.4.13). Catalysed by phosphoribosylamine---glycine ligase: CPTA_00118.
3) 5'-Phosphoribosylglycinamide => 5'-Phosphoribosyl-N-formylglycinamide. 10-Formyltetrahydrofolate + 5'-Phosphoribosylglycinamide <=> Tetrahydrofolate + 5'-Phosphoribosyl-N-formylglycinamide (R04325, EC 2.1.2.2). Catalysed by phosphoribosylglycinamide formyltransferase 1: CPTA_01196. Alternatively: Formate + ATP + 5'-Phosphoribosylglycinamide <=> ADP + Orthophosphate + 5'-Phosphoribosyl-N-formylglycinamide (R06974, EC 6.3.1.21). Catalysed by phosphoribosylglycinamide formyltransferase 2: CPTA_00218.
4) 5'-Phosphoribosyl-N-formylglycinamide => 2-(Formamido)-N1-(5'-phosphoribosyl)acetamidine. ATP + 5'-Phosphoribosyl-N-formylglycinamide + L-Glutamine + H2O <=> ADP + Orthophosphate + 2-(Formamido)-N1-(5'-phosphoribosyl)acetamidine + L-Glutamate (R04463, EC 6.3.5.3). Catalysed by phosphoribosylformylglycinamidine synthase subunit PurS: CPTA_00110; phosphoribosylformylglycinamidine synthase subunit PurQ / glutaminase: CPTA_00109; phosphoribosylformylglycinamidine synthase subunit PurL: CPTA_00108.
5) 2-(Formamido)-N1-(5'-phosphoribosyl)acetamidine => Aminoimidazole ribotide. ATP + 2-(Formamido)-N1-(5'-phosphoribosyl)acetamidine <=> ADP + Orthophosphate + Aminoimidazole ribotide (R04208, EC 6.3.3.1). Catalysed by phosphoribosylformylglycinamidine cyclo-ligase: CPTA_00101.
6) Aminoimidazole ribotide => 5-Carboxyamino-1-(5-phospho-D-ribosyl)imidazole. ATP + Aminoimidazole ribotide + HCO3- <=> ADP + Orthophosphate + 5-Carboxyamino-1-(5-phospho-D-ribosyl)imidazole (R07404, EC 6.3.4.18). Catalysed by 5-(carboxyamino)imidazole ribonucleotide synthase: CPTA_01040.
7) 5-Carboxyamino-1-(5-phospho-D-ribosyl)imidazole <=> 1-(5-Phospho-D-ribosyl)-5-amino-4-imidazolecarboxylate (R07405, EC 5.4.99.18). Catalysed by 5-(carboxyamino)imidazole ribonucleotide mutase: CPTA_01041.
8) 1-(5-Phospho-D-ribosyl)-5-amino-4-imidazolecarboxylate <=> 1-(5'-Phosphoribosyl)-5-amino-4-(N-succinocarboxamide)-imidazole. ATP + 1-(5-Phospho-D-ribosyl)-5-amino-4-imidazolecarboxylate + L-Aspartate <=> ADP + Orthophosphate + 1-(5'-Phosphoribosyl)-5-amino-4-(N-succinocarboxamide)-imidazole (R04591, EC 6.3.2.6). Catalysed by phosphoribosylaminoimidazole-succinocarboxamide synthase: CPTA_00114.
9) 1-(5'-Phosphoribosyl)-5-amino-4-(N-succinocarboxamide)-imidazole <=> 1-(5'-Phosphoribosyl)-5-amino-4-imidazolecarboxamide. 1-(5'-Phosphoribosyl)-5-amino-4-(N-succinocarboxamide)-imidazole <=> Fumarate + 1-(5'-Phosphoribosyl)-5-amino-4-imidazolecarboxamide (R04559, EC 4.3.2.2). Catalysed by adenylosuccinate lyase: CPTA_00115.
10) 1-(5'-Phosphoribosyl)-5-amino-4-imidazolecarboxamide => 1-(5'-Phosphoribosyl)-5-formamido-4-imidazolecarboxamide. 10-Formyltetrahydrofolate + 1-(5'-Phosphoribosyl)-5-amino-4-imidazolecarboxamide <=> Tetrahydrofolate + 1-(5'-Phosphoribosyl)-5-formamido-4-imidazolecarboxamide (R04560, EC 2.1.2.3). Catalysed by phosphoribosylaminoimidazolecarboxamide formyltransferase / IMP cyclohydrolase: CPTA_01197.
11) 1-(5'-Phosphoribosyl)-5-formamido-4-imidazolecarboxamide <=> IMP. IMP + H2O <=> 1-(5'-Phosphoribosyl)-5-formamido-4-imidazolecarboxamide (R01127, EC 3.5.4.10). Catalysed by phosphoribosylaminoimidazolecarboxamide formyltransferase / IMP cyclohydrolase: CPTA_01197.

[Reaction sequence 2]
1) IMP => Xanthosine 5'-phosphate. IMP + NAD+ + H2O <=> Xanthosine 5'-phosphate + NADH + H+ (R01130, EC 1.1.1.205). Catalysed by IMP dehydrogenase: CPTA_00964, CPTA_00965.
2) Xanthosine 5'-phosphate => GMP. ATP + Xanthosine 5'-phosphate + Ammonia <=> AMP + Diphosphate + GMP (R01230, EC 6.3.5.2). Catalysed by GMP synthase (glutamine-hydrolysing): CPTA_00968, CPTA_01652. Alternatively: ATP + Xanthosine 5'-phosphate + L-Glutamine + H2O <=> AMP + Diphosphate + GMP + L-Glutamate (R01231, EC 6.3.5.2). Catalysed by GMP synthase (glutamine-hydrolysing): CPTA_00968, CPTA_01652.
3) GMP <=> GDP. ATP + GMP <=> ADP + GDP (R00332, EC 2.7.4.8). Catalysed by guanylate kinase: CPTA_01698.
4) GDP <=> GTP. ATP + GDP <=> ADP + GTP (R00330, EC 2.7.4.6). Catalysed by nucleoside-diphosphate kinase: CPTA_02184.

[Reaction sequence 3]
1) IMP => N6-(1,2-Dicarboxyethyl)-AMP. GTP + IMP + L-Aspartate <=> GDP + Orthophosphate + N6-(1,2-Dicarboxyethyl)-AMP (R01135, EC 6.3.4.4). Catalysed by adenylosuccinate synthase: CPTA_00232.
2) N6-(1,2-Dicarboxyethyl)-AMP => AMP. N6-(1,2-Dicarboxyethyl)-AMP <=> Fumarate + AMP (R01083, EC 4.3.2.2). Catalysed by adenylosuccinate lyase: CPTA_00115.
3) AMP <=> ADP. ATP + AMP <=> 2 ADP (R00127, EC 2.7.4.3). Catalysed by adenylate kinase: CPTA_00921.
4) ADP <=> ATP. ATP + NDP <=> ADP + Nucleoside triphosphate (R00331, EC 2.7.4.6). Catalysed by nucleoside-diphosphate kinase: CPTA_02184.

[Reaction sequence 4]
1) ADP => dADP. dADP + Thioredoxin disulfide + H2O <=> Thioredoxin + ADP (R02017, EC 1.17.4.1). Catalysed by ribonucleoside-diphosphate reductase alpha chain: CPTA_00045; ribonucleoside-diphosphate reductase beta chain: CPTA_00043, CPTA_00106.
2) dADP <=> dATP. ATP + dADP <=> ADP + dATP (R01137, EC 2.7.4.6). Catalysed by nucleoside-diphosphate kinase: CPTA_02184.
3) New starting compound: GDP => dGDP. dGDP + Thioredoxin disulfide + H2O <=> GDP + Thioredoxin (R02019, EC 1.17.4.1). Catalysed by ribonucleoside-diphosphate reductase alpha chain: CPTA_00045; ribonucleoside-diphosphate reductase beta chain: CPTA_00043, CPTA_00106.
4) dGDP <=> dGTP. ATP + dGDP <=> ADP + dGTP (R01857, EC 2.7.4.6). Catalysed by nucleoside-diphosphate kinase: CPTA_02184.
5) New starting compound: CDP => dCDP. dCDP + Thioredoxin disulfide + H2O <=> Thioredoxin + CDP (R02024, EC 1.17.4.1). Catalysed by ribonucleoside-diphosphate reductase alpha chain: CPTA_00045; ribonucleoside-diphosphate reductase beta chain: CPTA_00043, CPTA_00106.
6) dCDP => dCTP. ATP + dCDP <=> ADP + dCTP (R02326, EC 2.7.4.6). Catalysed by nucleoside-diphosphate kinase: CPTA_02184.
7) New starting compound: UDP => dUDP. dUDP + Thioredoxin disulfide + H2O <=> Thioredoxin + UDP (R02018, EC 1.17.4.1). Catalysed by ribonucleoside-diphosphate reductase alpha chain: CPTA_00045; ribonucleoside-diphosphate reductase beta chain: CPTA_00043, CPTA_00106.
8) dUDP => dUTP. ATP + dUDP <=> ADP + dUTP (R02331, EC 2.7.4.6). Catalysed by nucleoside-diphosphate kinase: CPTA_02184.

[Reaction sequence 5 (genes listed for only part of it)]
1) AMP => IMP. Reaction R00181. No gene is listed for this step.
2) IMP => Inosine. IMP + H2O <=> Inosine + Orthophosphate (R01126, EC 3.1.3.5). Catalysed by 5'-nucleotidase: CPTA_02094.
3) From the substrate of step 1: AMP => Adenosine. AMP + H2O <=> Adenosine + Orthophosphate (R00183, EC 3.1.3.5). Catalysed by 5'-nucleotidase: CPTA_02094.
4) Adenosine => Inosine. Adenosine + H2O <=> Inosine + Ammonia (R01560, EC 3.5.4.4). Catalysed by adenosine deaminase: CPTA_01011; purine-nucleoside/S-methyl-5'-thioadenosine phosphorylase / adenosine deaminase: CPTA_01974.
5) Inosine <=> Hypoxanthine. Inosine + Orthophosphate <=> Hypoxanthine + alpha-D-Ribose 1-phosphate (R01863, EC 2.4.2.1). Catalysed by purine-nucleoside phosphorylase: CPTA_00691; purine-nucleoside/S-methyl-5'-thioadenosine phosphorylase / adenosine deaminase: CPTA_01974.
6) Hypoxanthine => Xanthine. Reaction R01768 or R01769. No gene is listed for this step.
7) Xanthine => Urate. Reaction R02103 or R02107. No gene is listed for this step.

[Reaction sequence 6 (genes listed for only part of it)]
1) GMP => Guanosine. GMP + H2O <=> Guanosine + Orthophosphate (R01227, EC 3.1.3.5). Catalysed by 5'-nucleotidase: CPTA_02094.
2) Guanosine <=> Guanine. Guanosine + Orthophosphate <=> Guanine + alpha-D-Ribose 1-phosphate (R02147, EC 2.4.2.1). Catalysed by purine-nucleoside phosphorylase: CPTA_00691; purine-nucleoside/S-methyl-5'-thioadenosine phosphorylase / adenosine deaminase: CPTA_01974.
3) Guanine => Xanthine. Reaction R01676. No gene is listed for this step.
4) Xanthine => Urate. Reaction R02103 or R02107. No gene is listed for this step.

[Further reactions]
- D-Ribose 5-phosphate => 5-Phospho-alpha-D-ribose 1-diphosphate. ATP + D-Ribose 5-phosphate <=> AMP + 5-Phospho-alpha-D-ribose 1-diphosphate (R01049, EC 2.7.6.1). Catalysed by ribose-phosphate pyrophosphokinase: CPTA_01257.
- 1-(5'-Phosphoribosyl)-5-amino-4-imidazolecarboxamide <=> 5-Amino-4-imidazolecarboxyamide. 1-(5'-Phosphoribosyl)-5-amino-4-imidazolecarboxamide + Diphosphate <=> 5-Amino-4-imidazolecarboxyamide + 5-Phospho-alpha-D-ribose 1-diphosphate (R04378, EC 2.4.2.7). Catalysed by adenine phosphoribosyltransferase: CPTA_01742.
- AMP => Adenine. AMP + H2O <=> Adenine + D-Ribose 5-phosphate (R00182, EC 3.2.2.4). Catalysed by AMP nucleosidase: CPTA_00588.
- Hypoxanthine => IMP. IMP + Diphosphate <=> Hypoxanthine + 5-Phospho-alpha-D-ribose 1-diphosphate (R01132, EC 2.4.2.8). Catalysed by hypoxanthine phosphoribosyltransferase: CPTA_00175.
- Adenine <=> Deoxyadenosine. Deoxyadenosine + Orthophosphate <=> Adenine + 2-Deoxy-D-ribose 1-phosphate (R02557, EC 2.4.2.1). Catalysed by purine-nucleoside phosphorylase: CPTA_00691.
- dAMP <=> dADP. ATP + dAMP <=> ADP + dADP (R01547, EC 2.7.4.3). Catalysed by adenylate kinase: CPTA_00921.
- dAMP <=> Deoxyadenosine. dAMP + H2O <=> Deoxyadenosine + Orthophosphate (R02088, EC 3.1.3.5). Catalysed by 5'-nucleotidase: CPTA_02094.
- Deoxyadenosine => Deoxyinosine. Deoxyadenosine + H2O <=> Deoxyinosine + Ammonia (R02556, EC 3.5.4.4). Catalysed by adenosine deaminase: CPTA_01011.
- Deoxyinosine <=> Hypoxanthine. Deoxyinosine + Orthophosphate <=> Hypoxanthine + 2-Deoxy-D-ribose 1-phosphate (R02748, EC 2.4.2.1). Catalysed by purine-nucleoside phosphorylase: CPTA_00691.
- AMP <=> Adenine. AMP + Diphosphate <=> Adenine + 5-Phospho-alpha-D-ribose 1-diphosphate (R00190, EC 2.4.2.7). Catalysed by adenine phosphoribosyltransferase: CPTA_01742.
- Inosine => Hypoxanthine. Inosine + H2O <=> Hypoxanthine + D-Ribose (R01770, EC 3.2.2.2). Catalysed by inosine/uridine nucleosidase: CPTA_00156.
- Adenosine <=> Adenine. Adenosine + Orthophosphate <=> Adenine + alpha-D-Ribose 1-phosphate (R01561, EC 2.4.2.1). Catalysed by purine-nucleoside phosphorylase: CPTA_00691; purine-nucleoside/S-methyl-5'-thioadenosine phosphorylase / adenosine deaminase: CPTA_01974.
- Xanthine => Xanthosine 5'-phosphate. Xanthosine 5'-phosphate + Diphosphate <=> Xanthine + 5-Phospho-alpha-D-ribose 1-diphosphate (R02142, EC 2.4.2.8). Catalysed by hypoxanthine phosphoribosyltransferase: CPTA_00175.
- Xanthosine 5'-phosphate => Xanthosine. Xanthosine 5'-phosphate + H2O <=> Xanthosine + Orthophosphate (R02719, EC 3.1.3.5). Catalysed by 5'-nucleotidase: CPTA_02094.
- Xanthosine <=> Xanthine. Xanthosine + Orthophosphate <=> Xanthine + alpha-D-Ribose 1-phosphate (R02297, EC 2.4.2.1). Catalysed by purine-nucleoside phosphorylase: CPTA_00691.
- Urea => HCO3- + Ammonia. Urea + 2 H2O <=> HCO3- + 2 Ammonia (R13420, EC 3.5.1.5). Catalysed by urease subunit alpha: CPTA_00312; urease subunit beta: CPTA_00313; urease subunit gamma: CPTA_00314.
- ADP => P1,P4-Bis(5'-adenosyl)tetraphosphate. ADP + ATP <=> Orthophosphate + P1,P4-Bis(5'-adenosyl)tetraphosphate (R00126, EC 2.7.7.53). Catalysed by ATP adenylyltransferase: CPTA_01762.
- ATP => 3',5'-Cyclic AMP. ATP <=> 3',5'-Cyclic AMP + Diphosphate (R00089, EC 4.6.1.1). Catalysed by adenylate cyclase: CPTA_00759.
- ATP => dATP. ATP + Formate <=> dATP + CO2 + H2O (R11634, EC 1.1.98.6). Catalysed by ribonucleoside-triphosphate reductase (formate): CPTA_00864.
- GMP => IMP. IMP + Ammonia + NADP+ <=> GMP + NADPH + H+ (R01134, EC 1.7.1.7). Catalysed by GMP reductase: CPTA_02065.
- Guanine => GMP. GMP + Diphosphate <=> Guanine + 5-Phospho-alpha-D-ribose 1-diphosphate (R01229, EC 2.4.2.8). Catalysed by hypoxanthine phosphoribosyltransferase: CPTA_00175.
- dGTP => dGMP. dGTP + H2O <=> dGMP + Diphosphate (R01855, EC 3.6.1.-). Catalysed by XTP/dITP diphosphohydrolase: CPTA_00026.
- dGMP <=> Deoxyguanosine. dGMP + H2O <=> Deoxyguanosine + Orthophosphate (R01968, EC 3.1.3.5). Catalysed by 5'-nucleotidase: CPTA_02094.
- dGMP <=> dGDP. ATP + dGMP <=> ADP + dGDP (R02090, EC 2.7.4.8). Catalysed by guanylate kinase: CPTA_01698.
- N6-Succino-2-amino-2'-deoxyadenylate => dZMP. N6-Succino-2-amino-2'-deoxyadenylate <=> dZMP + Fumarate (R12851, EC 4.3.2.2). Catalysed by adenylosuccinate lyase: CPTA_00115.
- dZMP => dZDP. dZMP + ATP <=> dZDP + ADP (R12852, EC 2.7.4.8). Catalysed by guanylate kinase: CPTA_01698.
- dZDP => dZTP. dZDP + ATP <=> dZTP + ADP (R12853, EC 2.7.4.6). Catalysed by nucleoside-diphosphate kinase: CPTA_02184.
- Deoxyguanosine <=> Guanine. Deoxyguanosine + Orthophosphate <=> Guanine + 2-Deoxy-D-ribose 1-phosphate (R01969, EC 2.4.2.1). Catalysed by purine-nucleoside phosphorylase: CPTA_00691.
- dGTP => Deoxyguanosine. dGTP + H2O <=> Deoxyguanosine + Triphosphate (R01856, EC 3.1.5.1). Catalysed by dGTPase: CPTA_02104.
- GTP => Guanosine 3'-diphosphate 5'-triphosphate. ATP + GTP <=> AMP + Guanosine 3'-diphosphate 5'-triphosphate (R00429, EC 2.7.6.5). Catalysed by GTP diphosphokinase / guanosine-3',5'-bis(diphosphate) 3'-diphosphatase: CPTA_01741.
- Guanosine 3'-diphosphate 5'-triphosphate <=> Guanosine 3',5'-bis(diphosphate). Guanosine 3'-diphosphate 5'-triphosphate + H2O <=> Guanosine 3',5'-bis(diphosphate) + Orthophosphate (R03409, EC 3.6.1.11, 3.6.1.40). Catalysed by exopolyphosphatase / guanosine-5'-triphosphate,3'-diphosphate pyrophosphatase: CPTA_00793, CPTA_01270.
- Guanosine 3',5'-bis(diphosphate) <=> GDP. Guanosine 3',5'-bis(diphosphate) + H2O <=> GDP + Diphosphate (R00336, EC 3.1.7.2). Catalysed by GTP diphosphokinase / guanosine-3',5'-bis(diphosphate) 3'-diphosphatase: CPTA_01741.
- GTP => 3',5'-Cyclic GMP. GTP <=> 3',5'-Cyclic GMP + Diphosphate (R00434, EC 4.6.1.1). Catalysed by adenylate cyclase: CPTA_00759.
- GTP => dGTP. GTP + Formate <=> dGTP + CO2 + H2O (R11633, EC 1.1.98.6). Catalysed by ribonucleoside-triphosphate reductase (formate): CPTA_00864.
- IDP <=> ITP. ATP + IDP <=> ADP + ITP (R00722, EC 2.7.4.6). Catalysed by nucleoside-diphosphate kinase: CPTA_02184.
- ITP => IMP. ITP + H2O <=> IMP + Diphosphate (R00720, EC 3.6.1.66). Catalysed by XTP/dITP diphosphohydrolase: CPTA_00026.
- alpha-D-Ribose 1-phosphate <=> D-Ribose 5-phosphate (R01057, EC 5.4.2.2). Catalysed by phosphoglucomutase: CPTA_00066.
- XTP => Xanthosine 5'-phosphate. XTP + H2O <=> Xanthosine 5'-phosphate + Diphosphate (R02720, EC 3.6.1.66). Catalysed by XTP/dITP diphosphohydrolase: CPTA_00026.
- dIDP <=> dITP. ATP + dIDP <=> ADP + dITP (R03530, EC 2.7.4.6). Catalysed by nucleoside-diphosphate kinase: CPTA_02184.
- dITP => 2'-Deoxyinosine 5'-phosphate. dITP + H2O <=> 2'-Deoxyinosine 5'-phosphate + Diphosphate (R03531, EC 3.6.1.66). Catalysed by XTP/dITP diphosphohydrolase: CPTA_00026.
- Adenylyl sulfate => P1,P4-Bis(5'-adenosyl)tetraphosphate. Adenylyl sulfate + ATP <=> Sulfate + P1,P4-Bis(5'-adenosyl)tetraphosphate (R01618, EC 2.7.7.53). Catalysed by ATP adenylyltransferase: CPTA_01762.

The pathway described above: Purine metabolism - Corynebacterium pseudotuberculosis 48252
KEGG pathway cpse00230
Class: Metabolism > Nucleotide metabolism

[Modules complete in this genome]
- De novo purine biosynthesis, PRPP + glutamine => IMP (M00048)
- Adenine ribonucleotide biosynthesis, IMP => ADP,ATP (M00049)
- Guanine ribonucleotide biosynthesis, IMP => GDP,GTP (M00050)
- Deoxyribonucleotide biosynthesis, ADP/GDP/CDP/UDP => dATP/dGTP/dCTP/dUTP (M00053)
- PRPP biosynthesis, ribose-5P => PRPP (M00005)
